Cardiolipin Biosynthesis CL(8:0/18:0/i-21:0/25:0) (SMP0696753)

Organism: Rattus norvegicus
Category: Metabolite Pathway / Metabolic
Propagated by homology from SMP0239558

Summary:
Cardiolipin (CL) is an important component of the inner mitochondrial membrane where it constitutes about 20% of the total lipid composition. It is essential for the optimal function of numerous enzymes that are involved in mitochondrial energy metabolism (Wikipedia). Cardiolipin biosynthesis occurs mainly in the mitochondria, but there also exists an alternative synthesis route for CDP-diacylglycerol that takes place in the endoplasmic reticulum. This second route may supplement this pathway. All membrane-localized enzymes are coloured dark green in the image. First, dihydroxyacetone phosphate (or glycerone phosphate) from glycolysis is used by the cytosolic enzyme glycerol-3-phosphate dehydrogenase [NAD(+)] to synthesize sn-glycerol 3-phosphate. Second, the mitochondrial outer membrane enzyme glycerol-3-phosphate acyltransferase esterifies an acyl-group to the sn-1 position of sn-glycerol 3-phosphate to form 1-acyl-sn-glycerol 3-phosphate (lysophosphatidic acid or LPA). Third, the enzyme 1-acyl-sn-glycerol-3-phosphate acyltransferase converts LPA into phosphatidic acid (PA or 1,2-diacyl-sn-glycerol 3-phosphate) by esterifying an acyl-group to the sn-2 position of the glycerol backbone. PA is then transferred to the inner mitochondrial membrane to continue cardiolipin synthesis. Fourth, magnesium-dependent phosphatidate cytidylyltransferase catalyzes the conversion of PA into CDP-diacylglycerol. Fifth, CDP-diacylglycerol--glycerol-3-phosphate 3-phosphatidyltransferase synthesizes phosphatidylglycerophosphate (PGP). Sixth, phosphatidylglycerophosphatase and protein-tyrosine phosphatase dephosphorylates PGP to form phosphatidylglycerol (PG). Last, cardiolipin synthase catalyzes the synthesis of cardiolipin by transferring a phosphatidyl group from a second CDP-diacylglycerol to PG. It requires a divalent metal cation cofactor.

References:
PMID 15057822, PMID 22673903, PMID 15489334, PMID 15632090